beta-Alanine metabolism in an organism or community that the file does not name
Subsystem of Lu2021_Ylipolytica_MODEL2109130007 (rpazuki/Organisms-Of-Interest), a genome-scale metabolic model of an organism or community that the file does not name. It holds 18 reactions and 9 genes.

reaction | equation | compartment | EC | gene rule | PMID
r_0173: aldehyde dehydrogenase (acetaldehyde, NADP) | acetaldehyde + H2O + NADP(+) → acetate + 2 H+ + NADPH | cytoplasm | 1.2.1.4 | YER073W [Yarrowia_lipolytica@Seq_326] or YER073W [Yarrowia_lipolytica@Seq_556] or YER073W [Yarrowia_lipolytica@Seq_5768] | 15256563
r_0174: aldehyde dehydrogenase (acetylaldehyde, NAD) | acetaldehyde + H2O + NAD → acetate + 2 H+ + NADH | mitochondrion | 1.2.1.5 | YER073W [Yarrowia_lipolytica@Seq_326] or YER073W [Yarrowia_lipolytica@Seq_556] or YER073W [Yarrowia_lipolytica@Seq_5768] | 15256563
r_0175: aldehyde dehydrogenase (acetylaldehyde, NADP) | acetaldehyde + H2O + NADP(+) → acetate + 2 H+ + NADPH | mitochondrion | 1.2.1.5 | YER073W [Yarrowia_lipolytica@Seq_326] or YER073W [Yarrowia_lipolytica@Seq_556] or YER073W [Yarrowia_lipolytica@Seq_5768] | 15256563
r_0176: aldehyde dehydrogenase (indole-3-acetaldehyde, NAD) | H2O + indol-3-ylacetaldehyde + NAD → 2 H+ + indole-3-acetate + NADH | mitochondrion | 1.2.1.5 | YER073W [Yarrowia_lipolytica@Seq_326] or YER073W [Yarrowia_lipolytica@Seq_556] or YER073W [Yarrowia_lipolytica@Seq_5768] | -
r_0177: aldehyde dehydrogenase (indole-3-acetaldehyde, NADP) | H2O + indol-3-ylacetaldehyde + NADP(+) → 2 H+ + indole-3-acetate + NADPH | cytoplasm | 1.2.1.4 | YER073W [Yarrowia_lipolytica@Seq_326] or YER073W [Yarrowia_lipolytica@Seq_556] or YER073W [Yarrowia_lipolytica@Seq_5768] | -
r_0178: aldehyde dehydrogenase (indole-3-acetaldehyde, NADP) | H2O + indol-3-ylacetaldehyde + NADP(+) → 2 H+ + indole-3-acetate + NADPH | mitochondrion | 1.2.1.5 | YER073W [Yarrowia_lipolytica@Seq_326] or YER073W [Yarrowia_lipolytica@Seq_556] or YER073W [Yarrowia_lipolytica@Seq_5768] | 9675847
r_0185: aldehyde dehydrogenase (phenylacetaldehyde, NAD) | H2O + NAD + phenylacetaldehyde → 2 H+ + NADH + phenylacetic acid | cytoplasm | 1.2.1.3 | YMR170C [Yarrowia_lipolytica@Seq_1480] or YMR170C [Yarrowia_lipolytica@Seq_4067] | 8801420
r_0201: Aminobutyraldehyde dehydrogenase | 4-aminobutanal + H2O + NAD → gamma-aminobutyrate + 2 H+ + NADH | mitochondrion | 1.2.1.5 | YER073W [Yarrowia_lipolytica@Seq_326] or YER073W [Yarrowia_lipolytica@Seq_556] or YER073W [Yarrowia_lipolytica@Seq_5768] | -
r_0936: poylamine oxidase | H2O + N(1)-acetylspermine + oxygen → 3-aminopropanal + hydrogen peroxide + N(1)-acetylspermidine | cytoplasm | 1.5.3.17 | YMR020W [Yarrowia_lipolytica@Seq_4466] | 12670477
r_0172: aldehyde dehydrogenase (3-aminopropanal, NAD) | 3-aminopropanal + H2O + NAD → beta-alanine + 2 H+ + NADH | cytoplasm | 1.2.1.3 | YMR170C [Yarrowia_lipolytica@Seq_1480] or YMR110C [Yarrowia_lipolytica@Seq_1857] or YMR110C [Yarrowia_lipolytica@Seq_213] or YMR170C [Yarrowia_lipolytica@Seq_4067] or YMR110C [Yarrowia_lipolytica@Seq_5213] or YMR110C [Yarrowia_lipolytica@Seq_589] | 12586697
r_0843: pantothenate synthase | (R)-pantoate + ATP + beta-alanine → (R)-pantothenate + AMP + diphosphate + H+ | cytoplasm | 6.3.2.1 | YER013W [Yarrowia_lipolytica@Seq_2874] or YER013W [Yarrowia_lipolytica@Seq_464] or YER013W [Yarrowia_lipolytica@Seq_4731] or YER013W [Yarrowia_lipolytica@Seq_4792] or YER013W [Yarrowia_lipolytica@Seq_5085] | -
r_0929: polyamine oxidase | H2O + N(1)-acetylspermidine + oxygen → 3-aminopropanal + hydrogen peroxide + N-acetylputrescine | cytoplasm | 1.5.3.17 | YMR020W [Yarrowia_lipolytica@Seq_4466] | 12670477
r_1001: spermidine synthase | putrescine + S-adenosylmethioninamine → 5'-S-methyl-5'-thioadenosine + H+ + spermidine | cytoplasm | 2.5.1.16 | YPR069C [Yarrowia_lipolytica@Seq_3873] | -
r_1002: spermine synthase | S-adenosylmethioninamine + spermidine → 5'-S-methyl-5'-thioadenosine + H+ + spermine | cytoplasm | 2.5.1.22 | YLR146C [Yarrowia_lipolytica@Seq_6348] | -
r_0937: poylamine oxidase | H2O + oxygen + spermine → 3-aminopropanal + hydrogen peroxide + spermidine | cytoplasm | 1.5.3.17 | YMR020W [Yarrowia_lipolytica@Seq_4466] | 12670477
r_2116: acetaldehyde dehydrogenase | acetaldehyde + H2O + NAD → acetate + H+ + NADH | cytoplasm | 1.2.1.3 | YMR170C [Yarrowia_lipolytica@Seq_1480] or YMR110C [Yarrowia_lipolytica@Seq_1857] or YMR110C [Yarrowia_lipolytica@Seq_213] or YER073W [Yarrowia_lipolytica@Seq_326] or YMR170C [Yarrowia_lipolytica@Seq_4067] or YMR110C [Yarrowia_lipolytica@Seq_5213] or YER073W [Yarrowia_lipolytica@Seq_556] or YER073W [Yarrowia_lipolytica@Seq_5768] or YMR110C [Yarrowia_lipolytica@Seq_589] | -
r_0068: 4-aminobutyrate transaminase | 2-oxoglutarate + gamma-aminobutyrate → L-glutamate + succinic semialdehyde | cytoplasm | 2.6.1.19 | YGR019W [Yarrowia_lipolytica@Seq_5260] | 10590462
r_0469: glutamate decarboxylase | H+ + L-glutamate → carbon dioxide + gamma-aminobutyrate | cytoplasm | 4.1.1.15 | YMR250W [Yarrowia_lipolytica@Seq_5880] | 11031268